Bifidobacterium shunt in an organism or community that the file does not name
Subsystem of SRR22360832_bin.9 (ParkinsonLab/Chicken_microbiome), a genome-scale metabolic model of an organism or community that the file does not name. It holds 21 reactions and 7 genes.
The model file names no subsystems; reactions are grouped by the subsystem or pathway that their identifiers have in BiGG, VMH, KEGG or MetaCyc, so a group may be only a fragment of its pathway.

reaction | equation | compartment | EC | gene rule | PMID
ATP:pyruvate 2-O-phosphotransferase | H+ + ADP + Phosphoenolpyruvate -> ATP + Pyruvate | cytosol | 2.7.1.40 | k141_112210_5815_4415 or k141_233268_13258_14670 | -
ATP:acetate phosphotransferase | ATP + Acetate <-> ADP + Acetylphosphate | cytosol | 2.7.2.1 | k141_137867_9437_10606 | -
GTP:pyruvate 2-O-phosphotransferase | H+ + Phosphoenolpyruvate + GDP -> Pyruvate + GTP | cytosol | 2.7.1.40 | k141_112210_5815_4415 or k141_233268_13258_14670 | -
CTP:pyruvate 2-O-phosphotransferase | H+ + Phosphoenolpyruvate + CDP -> Pyruvate + CTP | cytosol | 2.7.1.40 | k141_112210_5815_4415 or k141_233268_13258_14670 | -
UTP:pyruvate 2-O-phosphotransferase | H+ + Phosphoenolpyruvate + UDP -> Pyruvate + UTP | cytosol | 2.7.1.40 | k141_112210_5815_4415 or k141_233268_13258_14670 | -
ITP:pyruvate 2-O-phosphotransferase | H+ + Phosphoenolpyruvate + IDP -> Pyruvate + ITP | cytosol | 2.7.1.40 | k141_112210_5815_4415 or k141_233268_13258_14670 | -
dATP:pyruvate 2-O-phosphotransferase | H+ + Phosphoenolpyruvate + dADP -> Pyruvate + dATP | cytosol | 2.7.1.40 | k141_112210_5815_4415 or k141_233268_13258_14670 | -
2-Phospho-D-glycerate 2,3-phosphomutase | 2-Phospho-D-glycerate <-> 3-Phosphoglycerate | cytosol | 5.4.2.12 | k141_137867_787_2280 | -
ATP:3-phospho-D-glycerate 1-phosphotransferase | ATP + 3-Phosphoglycerate <-> ADP + 1,3-Bisphospho-D-glycerate | cytosol | 2.7.2.3 | k141_186197_19735_20913 | -
D-Glyceraldehyde-3-phosphate:NAD+ oxidoreductase(phosphorylating) | Phosphate + NAD + Glyceraldehyde3-phosphate <-> H+ + NADH + 1,3-Bisphospho-D-glycerate | cytosol | 1.2.1.12 | k141_186197_18249_19256 | -
dGTP:pyruvate 2-O-phosphotransferase | H+ + Phosphoenolpyruvate + dGDP -> Pyruvate + dGTP | cytosol | 2.7.1.40 | k141_112210_5815_4415 or k141_233268_13258_14670 | -
NTP:pyruvate O2-phosphotransferase | H+ + Phosphoenolpyruvate + NDP -> Pyruvate + NTP | cytosol | 2.7.1.40 | k141_112210_5815_4415 or k141_233268_13258_14670 | -
D-Fructose 6-phosphate:D-glyceraldehyde-3-phosphate glycolaldehyde transferase | D-fructose-6-phosphate + Glyceraldehyde3-phosphate <-> D-Xylulose5-phosphate + D-Erythrose4-phosphate | cytosol | 2.2.1.1 | k141_4579_3137_1197 | -
Sedoheptulose-7-phosphate:D-glyceraldehyde-3-phosphate glycolaldehyde transferase | Glyceraldehyde3-phosphate + Sedoheptulose7-phosphate <-> ribose-5-phosphate + D-Xylulose5-phosphate | cytosol | 2.2.1.1 | k141_4579_3137_1197 | -
sedoheptulose-7-phosphate:D-glyceraldehyde-3-phosphate glycolaldehydetransferase | ribose-5-phosphate + Aminofructose 6-phosphate <-> Sedoheptulose7-phosphate + Iminoerythrose 4-phosphate | cytosol | 2.2.1.1 | k141_4579_3137_1197 | -
D-Sedoheptulose-7-phosphate:thiamin diphosphate glycolaldehydetransferase | Sedoheptulose7-phosphate + TPP <-> ribose-5-phosphate + 2-(1,2-Dihydroxyethyl)-TPP | cytosol | 2.2.1.1 | k141_4579_3137_1197 | -
D-xylulose-5-phosphate:thiamin diphosphate glycolaldehydetransferase | D-Xylulose5-phosphate + TPP <-> Glyceraldehyde3-phosphate + 2-(1,2-Dihydroxyethyl)-TPP | cytosol | 2.2.1.1 | k141_4579_3137_1197 | -
Sedoheptulose-7-phosphate:D-glyceraldehyde-3-phosphate glycolaldehyde transferase | Glyceraldehyde3-phosphate + Sedoheptulose7-phosphate <-> D-Xylulose5-phosphate + alpha-D-Ribose 5-phosphate | cytosol | 2.2.1.1 | k141_4579_3137_1197 | -
beta-D-Fructose 6-phosphate:D-glyceraldehyde-3-phosphate glycolaldehyde transferase | Glyceraldehyde3-phosphate + 6-O-phosphonato-beta-D-fructofuranose <-> D-Xylulose5-phosphate + D-Erythrose4-phosphate | cytosol | 2.2.1.1 | k141_4579_3137_1197 | -
sedoheptulose-7-phosphate:D-glyceraldehyde-3-phosphate glycolaldehydetransferase | Aminofructose 6-phosphate + alpha-D-Ribose 5-phosphate <-> Sedoheptulose7-phosphate + Iminoerythrose 4-phosphate | cytosol | 2.2.1.1 | k141_4579_3137_1197 | -
D-Sedoheptulose-7-phosphate:thiamin diphosphate glycolaldehydetransferase | Sedoheptulose7-phosphate + TPP <-> 2-(1,2-Dihydroxyethyl)-TPP + alpha-D-Ribose 5-phosphate | cytosol | 2.2.1.1 | k141_4579_3137_1197 | -

Genes: k141_112210_5815_4415, k141_233268_13258_14670, k141_137867_9437_10606, k141_186197_18249_19256, k141_4579_3137_1197, k141_186197_19735_20913, k141_137867_787_2280